Fructose and mannose metabolism in Enterococcus faecalis TX1346
Subsystem of AGORA2 Enterococcus faecalis TX1346, a genome-scale metabolic model of Enterococcus faecalis TX1346, version 2.01. It holds 18 reactions and 28 genes.

1. ATP:erythritol 4-phosphotransferase
   ATP + Erythritol <-> ADP + D-Erythritol 4-phosphate  (cytosol)
   Genes: HMPREF9519_RS06770 or WP_002395194.1

2. Fructose-2, 6-Bisphosphate 2-Phosphatase, EC 3.1.3.46
   beta-D-fructofuranose 2,6-bisphosphate(4-) + H2O -> D-Fructose 6-phosphate + phosphate  (cytosol)
   Genes: WP_002425438.1 or HMPREF9519_RS07255

3. ADP:D-fructose-6-phosphate 1-phosphotransferase
   ADP + D-Fructose 6-phosphate <-> AMP + D-Fructose 1,6-bisphosphate + H+  (cytosol)
   Genes: HMPREF9519_RS04405 or WP_010823213.1

4. ITP:D-fructose-6-phosphate 1-phosphotransferase
   D-Fructose 6-phosphate + ITP(3-) <-> D-Fructose 1,6-bisphosphate + H+ + IDP(3-)  (cytosol)
   Genes: HMPREF9519_RS16895

5. mannitol-1-phosphate 5-dehydrogenase, EC 1.1.1.17
   D-Mannitol 1-phosphate + NAD+ <-> D-Fructose 6-phosphate + H+ + NADH  (cytosol)
   Genes: (HMPREF9519_RS09040 or WP_002395429.1) or (HMPREF9519_RS09040 or WP_002395429.1)

6. Mannose-6-Phosphate Isomerase, EC 5.3.1.8
   D-Mannose 6-phosphate <-> D-Fructose 6-phosphate  (cytosol)
   Genes: HMPREF9519_RS11220 or WP_002395709.1

7. sorbitol-6-phosphate dehydrogenase, EC 1.1.1.140
   NAD+ + D-Sorbitol 6-phosphate <-> D-Fructose 6-phosphate + H+ + NADH  (cytosol)
   Genes: (HMPREF9519_RS07640 or WP_002370580.1) or (HMPREF9519_RS07640 or WP_002370580.1)

8. UTP:D-Fructose-6-Phosphate 1-Phosphotransferase
   D-Fructose 6-phosphate + UTP -> D-Fructose 1,6-bisphosphate + H+ + UDP  (cytosol)
   Genes: HMPREF9519_RS16895

9. Fucokinase, EC 2.7.1.52
   ATP + L-fucose -> ADP + L-Fucose 1-phosphate + H+  (cytosol)
   Genes: WP_002375928.1 or HMPREF9519_RS08185 or WP_002425502.1 or HMPREF9519_RS17000

10. Hexokinase (D-Mannose:ATP), EC 2.7.1.1, 2.7.1.7
   ATP + D-Mannose -> ADP + H+ + D-Mannose 6-phosphate  (cytosol)

11. Phosphomannomutase, EC 5.4.2.8
   D-Mannose 1-phosphate <-> D-Mannose 6-phosphate  (cytosol)
   Genes: HMPREF9519_RS10130

12. salicylaldehyde:NAD+ oxidoreductase
   H2O + NAD+ + Salicylaldehyde <-> 2 H+ + NADH + Salicylic acid, o-Hydroxybenzoic acid  (cytosol)
   Genes: WP_002396104.1 or HMPREF9519_RS14275

13. xylose isomerase, EC 5.3.1.5
   D-glucose <-> D-Fructose  (cytosol)
   Genes: HMPREF9519_RS16820 or WP_002357685.1

14. Hexokinase (D-Fructose:ATP), EC 2.7.1.1, 2.7.1.4
   ATP + D-Fructose -> ADP + D-Fructose 6-phosphate + H+  (cytosol)
   Genes: WP_002395010.1 or HMPREF9519_RS05205

15. Ketohexokinase, EC 2.7.1.3
   ATP + D-Fructose -> ADP + D-Fructose 1-phosphate + H+  (cytosol)
   Genes: HMPREF9519_RS14860

16. D-Fructose 1-Phosphate D-Glyceraldehyde-3-Phosphate-Lyase, EC 4.1.2.13
   D-Fructose 1-phosphate <-> Dihydroxyacetone phosphate + D-Glyceraldehyde  (cytosol)
   Genes: HMPREF9519_RS05150

17. Triokinase, EC 2.7.1.28
   ATP + D-Glyceraldehyde -> ADP + Glyceraldehyde 3-phosphate + H+  (cytosol)
   Genes: WP_002356517.1 or HMPREF9519_RS09535

18. UTP:D-Tagatose 6-phosphate 1-phosphotransferase
   D-Tagatose 6-phosphate + UTP <-> H+ + D-Tagatose 1,6-biphosphate + UDP  (cytosol)
   Genes: HMPREF9519_RS16895

Genes: HMPREF9519_RS04405, WP_010823213.1, HMPREF9519_RS06770, WP_002395194.1, HMPREF9519_RS05150, WP_002425438.1, HMPREF9519_RS07255, WP_002375928.1, HMPREF9519_RS08185, WP_002425502.1, HMPREF9519_RS17000, WP_002395010.1, HMPREF9519_RS05205, HMPREF9519_RS16895, HMPREF9519_RS14860, HMPREF9519_RS09040, WP_002395429.1, HMPREF9519_RS11220, WP_002395709.1, HMPREF9519_RS10130, HMPREF9519_RS07640, WP_002370580.1, WP_002396104.1, HMPREF9519_RS14275, WP_002356517.1, HMPREF9519_RS09535, HMPREF9519_RS16820, WP_002357685.1